Cholesterol metabolism in Lachnospiraceae bacterium 3 1 57FAA CT1
Subsystem of AGORA2 Lachnospiraceae bacterium 3 1 57FAA CT1, a genome-scale metabolic model of Lachnospiraceae bacterium 3 1 57FAA CT1, version 2.01. It holds 3 reactions and 2 genes.
Reactions are grouped by the subsystem they have in other AGORA2 strains.

reaction | equation | compartment | EC | gene rule | PMID
DMATT: Dimethylallyltranstransferase | Dimethylallyl diphosphate + Isopentenyl diphosphate → Geranyl diphosphate + Diphosphate | cytoplasm | 2.5.1.1 | HMPREF0994_RS28200 and unknown genes | -
GRTT: Geranyltranstransferase | Geranyl diphosphate + Isopentenyl diphosphate → Farnesyl diphosphate + Diphosphate | cytoplasm | 2.5.1.10 | unknown genes and HMPREF0994_RS28200 | -
FT: Farnesyltranstransferase (Trans, Trans, Cis-Geranylgeranyl Diphosphate-Generating) | Farnesyl diphosphate + Isopentenyl diphosphate → Diphosphate + trans,trans,cis-Geranylgeranyl diphosphate | cytoplasm | 2.5.1.- | HMPREF0994_RS27915 | -